One subsystem of Path2Models BMID000000140586, a genome-scale metabolic model of Haemophilus ducreyi (strain 35000HP / ATCC 700724): 18 reactions and 27 genes.
The model assigns no subsystems; reactions are grouped by the KEGG pathway of their KEGG reaction, so a group may be only a fragment of its pathway. Arrows are two-way because the pipeline did not curate directions.

1. D-fructose-1,6-bisphosphate D-glyceraldehyde-3-phosphate-lyase (glycerone-phosphate-forming), EC 4.1.2.13
   D-fructofuranose 1,6-bisphosphate(4-) <-> D-glyceraldehyde 3-phosphate + glycerone phosphate  (intracellular)
   Genes: HD0864 or MetaCyc_GH5F_787_MONOMER

2. 2-deoxy-D-ribose-5-phosphate acetaldehyde-lyase (D-glyceraldehyde-3-phosphate-forming), EC 4.1.2.4
   D-glyceraldehyde 3-phosphate + acetaldehyde <-> 2-deoxy-D-ribofuranose 5-phosphate(2-)  (intracellular)
   Genes: HD0888 or MetaCyc_GH5F_809_MONOMER

3. 2-deoxy-D-ribose 1-phosphate 1,5-phosphomutase, EC 5.4.2.7
   2-deoxy-alpha-D-ribose 1-phosphate(2-) <-> 2-deoxy-D-ribofuranose 5-phosphate(2-)  (intracellular)

4. Sedoheptulose-7-phosphate:D-glyceraldehyde-3-phosphate glycolaldehyde transferase, EC 2.2.1.1
   sedoheptulose 7-phosphate(2-) + D-glyceraldehyde 3-phosphate <-> D-xylulose 5-phosphate(2-) + D-ribose 5-phosphate  (intracellular)
   Genes: HD1723 or MetaCyc_GH5F_1552_MONOMER

5. ATP:D-ribose-5-phosphate diphosphotransferase, EC 2.7.6.1
   H(+) + AMP + 5-phosphoribosyl diphosphate <-> ATP + D-ribose 5-phosphate  (intracellular)
   Genes: HD1627 or MetaCyc_GH5F_1467_MONOMER

6. D-ribose-5-phosphate aldose-ketose-isomerase, EC 5.3.1.20, 5.3.1.6
   D-ribulose 5-phosphate(2-) <-> D-ribose 5-phosphate  (intracellular)
   Genes: HD0199 or MetaCyc_GH5F_187_MONOMER

7. D-Ribulose-5-phosphate 3-epimerase, EC 5.1.3.1
   D-xylulose 5-phosphate(2-) <-> D-ribulose 5-phosphate(2-)  (intracellular)
   Genes: HD1929 or MetaCyc_GH5F_1740_MONOMER

8. 6-phospho-D-gluconate:NADP+ 2-oxidoreductase (decarboxylating), EC 1.1.1.-, 1.1.1.44
   CO(2) + D-ribulose 5-phosphate(2-) + NADPH <-> 6-phosphonatooxy-D-gluconate + NADP(+)  (intracellular)
   Genes: HD0833 or MetaCyc_GH5F_763_MONOMER

9. 6-Phospho-D-glucono-1,5-lactone lactonohydrolase, EC 3.1.1.31
   H2O + 6-O-phosphono-D-glucono-1,5-lactone <-> H(+) + 6-phosphonatooxy-D-gluconate  (intracellular)
   Genes: HD0836 or MetaCyc_GH5F_765_MONOMER

10. D-glucose-6-phosphate:NADP+ 1-oxidoreductase, EC 1.1.1.49
   H(+) + 6-O-phosphono-D-glucono-1,5-lactone + NADPH <-> NADP(+) + beta-D-glucose 6-phosphate(2-)  (intracellular)
   Genes: HD0838 or MetaCyc_GH5F_766_MONOMER

11. alpha-D-Glucose 6-phosphate ketol-isomerase, EC 5.1.3.15, 5.3.1.9
   alpha-D-glucose 6-phosphate(2-) <-> beta-D-glucose 6-phosphate(2-)  (intracellular)
   Genes: HD0418

12. D-glyceraldehyde 3-phosphate:NADP+ oxidoreductase, EC 1.2.1.9
   H2O + NADP(+) + D-glyceraldehyde 3-phosphate <-> 2 H(+) + 3-phospho-D-glycerate + NADPH  (intracellular)
   Genes: MetaCyc_GH5F_1169_MONOMER

13. D-Fructose 6-phosphate:D-glyceraldehyde-3-phosphate glycolaldehyde transferase, EC 2.2.1.1
   D-xylulose 5-phosphate(2-) + D-erythrose 4-phosphate(2-) <-> D-glyceraldehyde 3-phosphate + beta-D-fructofuranose 6-phosphate(2-)  (intracellular)
   Genes: HD1723 or MetaCyc_GH5F_1552_MONOMER

14. sedoheptulose-7-phosphate:D-glyceraldehyde-3-phosphate glyceronetransferase, EC 2.2.1.2
   D-erythrose 4-phosphate(2-) + beta-D-fructofuranose 6-phosphate(2-) <-> sedoheptulose 7-phosphate(2-) + D-glyceraldehyde 3-phosphate  (intracellular)
   Genes: HD0310 or MetaCyc_GH5F_286_MONOMER

15. ATP:D-fructose-6-phosphate 1-phosphotransferase, EC 2.7.1.11
   H(+) + D-fructofuranose 1,6-bisphosphate(4-) + ADP <-> ATP + beta-D-fructofuranose 6-phosphate(2-)  (intracellular)
   Genes: HD0465 or HD0702 or MetaCyc_GH5F_436_MONOMER

16. D-Fructose-1,6-bisphosphate 1-phosphohydrolase, EC 3.1.3.11
   H2O + D-fructofuranose 1,6-bisphosphate(4-) <-> beta-D-fructofuranose 6-phosphate(2-) + phosphate  (intracellular)
   Genes: HD0702 or HD0465 or MetaCyc_GH5F_641_MONOMER

17. alpha-D-Glucose 6-phosphate ketol-isomerase, EC 5.3.1.9
   beta-D-fructofuranose 6-phosphate(2-) <-> alpha-D-glucose 6-phosphate(2-)  (intracellular)
   Genes: HD0418 or MetaCyc_GH5F_393_MONOMER

18. ADP:D-fructose-6-phosphate 1-phosphotransferase, EC 2.7.1.146
   H(+) + AMP + D-fructofuranose 1,6-bisphosphate(4-) <-> ADP + beta-D-fructofuranose 6-phosphate(2-)  (intracellular)
   Genes: HD0465 or HD0702

Subsystem: Pentose phosphate pathway